One subsystem of Lactobacillus fermentum strain DSM 20055 (Tjmoutinho/Lactobacillus), a genome-scale metabolic model of Limosilactobacillus fermentum: 3 reactions and 5 genes.
The model file names no subsystems; reactions are grouped by the subsystem or pathway that their identifiers have in BiGG, VMH, KEGG or MetaCyc, so a group may be only a fragment of its pathway.

reaction | equation | compartment | EC | gene rule | PMID
galactarate hydro-lyase (5-dehydro-4-deoxy-D-glucarate-forming) | D-Mucic acid -> H2O + 5-Dehydro-4-deoxy-D-glucarate | cytosol | 4.2.1.42 | 1613__SBML_DOT(SBML_DOT__peg_._1344 or 1613__SBML_DOT(SBML_DOT__peg_._1405 | -
L-ascorbate 6-phosphate lactonase | H2O + L-Ascorbate 6-phosphate -> 3-keto-L-gulonate-6-phosphate | cytosol | 3.1.1.- | 1613__SBML_DOT(SBML_DOT__peg_._1115 | -
rxn07493 | Phosphate + H+ + GDP-L-galactose <-> GDP + L-Galactose 1-phosphate | cytosol | 2.7.7.-, 2.7.7.69 | 1613__SBML_DOT(SBML_DOT__peg_._609 | -

Genes: 1613__SBML_DOT, SBML_DOT__peg_._1344, SBML_DOT__peg_._1405, SBML_DOT__peg_._1115, SBML_DOT__peg_._609

Subsystem: Ascorbate and aldarate metabolism